ArabidopsisCoreModel (pwendering/ArabidopsisCoreModel), a genome-scale metabolic model of Arabidopsis thaliana: subsystems with one or two reactions

- D-Glucose + ATP → D-Glucose 6-phosphate + ADP + H+ in the cytosol. Hexokinase (EC 2.7.1.1), encoded by HXK2.
Subsystem: starch degradation, sucrose degradation

- D-Fructose 6-phosphate ⇌ D-Glucose 6-phosphate in the cytosol. G6P isomerase (EC 5.3.1.9), encoded by PGI1 or AT5G42740.
Subsystem: sucrose synthesis, sucrose degradation, gluconeogenesis

- D-Glucose 6-phosphate ⇌ D-Glucose 1-phosphate in the cytosol. Phosphoglucomutase (EC 5.4.2.2), encoded by PGM3 or PGM2 or PGM.
Subsystem: sucrose synthesis, sucrose degradation

- H+ + D-Glucose 1-phosphate + Uridine triphosphate ⇌ UDP-Glucose + Diphosphate in the cytosol. UDPG pyrophosphorylase (EC 2.7.7.9), encoded by UGP2 or UGP1.
Subsystem: sucrose synthesis, sucrose degradation, pyrophosphate recycling

- D-Glucose 6-phosphate + UDP-Glucose → Uridine diphosphate + Trehalose 6-phosphate in the cytosol. UDPG:G6P glucosyltransferase (EC 2.4.1.15), encoded by TPS10 or TPS11 or TPS1 or TPS2 or TPS3 or TPS7.
- H2O + Trehalose 6-phosphate → Orthophosphate + Trehalose in the cytosol. Tre phosphatase (EC 3.1.3.12), encoded by TPPC or TPPD or TPPE or TPPF or TPPG or TPPH or TPPJ.
Subsystem: trehalose synthesis

- Dihydrolipoamide + NAD+ → H+ + Lipoamide + NADH in the mitochondrion. DHL dehydrogenase (EC 1.8.1.4), encoded by mtLPD1 or mtLPD2.
Subsystem: pyruvate decarboxylation, tricarboxylic acid cycle

- Succinate + Ubiquinone → Fumarate + Ubiquinol in the mitochondrion. SCA dehydrogenase (Q) (EC 1.3.5.1), encoded by (SDH1-1 or SDH1-2) and (SDH2-1 or SDH2-2 or SDH2-3) and (SDH3-1 or SDH3-2) and SDH4 and SDH5 and SDH6 and (SDH7 or SDH7) and SDH8.
Subsystem: tricarboxylic acid cycle, oxidative phosphorylation

- Glyoxylate + L-Glutamate → Glycine + 2-Oxoglutarate in the peroxisome. Glu:GLX aminotransferase (EC 2.6.1.4), encoded by GGT1 or AOAT2.
- Glyoxylate + L-Serine → Glycine + Hydroxypyruvate in the peroxisome. Ser:GLX aminotransferase (EC 2.6.1.45), encoded by AGT.
Subsystem: photorespiration, glycine synthesis

- ATP + Ribose 5-phosphate → H+ + 5-Phosphoribosyl 1-pyrophosphate + Adenosine 5-phosphate in the chloroplast. R5P diphosphokinase (EC 2.7.6.1), encoded by AT2G35390 or PRS2 or PRS3 or AT2G44530.
Subsystem: PRPP synthesis

- ATP + Citrate + CoA → ADP + Orthophosphate + Oxaloacetate + Acetyl-Coenzyme A in the cytosol. ATP-Cit lyase (EC 2.3.3.8), encoded by (ACLA-1 or ACLA-2 or ACLA-3) and (ACLB-1 or ACLB-2).
- ATP + CoA + Acetate → H+ + Diphosphate + Adenosine 5-phosphate + Acetyl-Coenzyme A in the chloroplast. A-CoA synthetase (EC 6.2.1.1), encoded by ACS.
Subsystem: actyl-coenzyme A synthesis

- ATP + Acetyl-Coenzyme A + Bicarbonate → H+ + ADP + Orthophosphate + Malonyl-Coenzyme A in the chloroplast. A-CoA carboxylase (EC 6.4.1.2), encoded by (CAC1 or BCCP2) and CAC2 and CAC3 and accD.
- Malonyl-Coenzyme A + Acyl-carrier protein → CoA + Malonyl-acyl-carrier-protein in the chloroplast. M-CoA:ACP malonyltransferase (EC 2.3.1.39), encoded by EMB3147.
Subsystem: fatty acid synthesis

- NADPH + Oxidized thioredoxin → NADP+ + Reduced thioredoxin in the cytosol. Thioredoxin reductase (EC 1.8.1.9), encoded by NTRB or NTRA or NTRC.
Subsystem: TRX recycling

- H2O + CO2 → H+ + Bicarbonate in the cytosol. HCO3 dehydratase (EC 4.2.1.1), encoded by (ACA5 or ACA3 or ACA4 or ACA6 or ACA2 or ACA1) or (BCA3 or CA2).
- H2O + CO2 → H+ + Bicarbonate in the chloroplast. HCO3 dehydratase (EC 4.2.1.1), encoded by (ACA4 or ACA7 or ACA1) or (BCA3 or BCA4 or BCA6 or CA1 or CA2 or BCA5).
Subsystem: carbon fixation

- H2O + 2 ATP + Bicarbonate + L-Glutamine → 3 H+ + 2 ADP + Orthophosphate + L-Glutamate + Carbamoyl phosphate in the chloroplast. CBP synthase (EC 6.3.5.5), encoded by CARA and CARB.
Subsystem: arginine synthesis, UMP synthesis

- H2O + Fumarate → Malate in the cytosol. Fum hydratase (EC 4.2.1.2), encoded by FUM2.
Subsystem: arginine synthesis, IMP synthesis, AMP synthesis

- ATP + H2O + L-Glutamine + L-Aspartate → H+ + Diphosphate + Adenosine 5-phosphate + L-Glutamate + L-Asparagine in the cytosol. Asn synthase (EC 6.3.5.4), encoded by ASN2 or ASN3 or ASN1.
Subsystem: asparagine synthesis, lysine synthesis, methionine synthesis

- H+ + Pyruvate + Thiamine diphosphate → CO2 + 2-(alpha-Hydroxyethyl)thiamine diphosphate in the chloroplast. AL synthase (EC 2.2.1.6, 1.2.4.1), encoded by CSR1.
Subsystem: isoleucine synthesis, leucine synthesis, valine synthesis

- Pyruvate + 2-(alpha-Hydroxyethyl)thiamine diphosphate → Thiamine diphosphate + 2-Acetolactate in the chloroplast. AL synthase (EC 2.2.1.6), encoded by CSR1.
- 2,3-Dihydroxy-3-methylbutanoate → H2O + 3-Methyl-2-oxobutanoate in the chloroplast. DH-acid dehydratase (EC 4.2.1.9), encoded by AT3G23940.
Subsystem: leucine synthesis, valine synthesis

- ATP + L-Aspartate → ADP + Aspartyl-4-phosphate in the chloroplast. Asp kinase (EC 2.7.2.4), encoded by AK-HSDH II or AK-HSDH I or AK-LYS1 or AK3 or CARAB-AK-LYS.
Subsystem: lysine synthesis, methionine synthesis, threonine synthesis

- NADH + 5,10-Methylenetetrahydrofolate → NAD+ + 5-Methyltetrahydrofolate in the cytosol. 5M-THF oxidoreductase (EC 1.5.1.20), encoded by MTHFR2 or MTHFR1.
- H2O + Glycine + 5,10-Methylenetetrahydrofolate ⇌ 5,6,7,8-Tetrahydrofolate + L-Serine in the cytosol. Gly hydroxymethyltransferase (EC 2.1.2.1), encoded by SHM4 or EDA36.
Subsystem: methionine synthesis, THF recycling

- Chorismate → Prephenate in the chloroplast. CHR mutase (EC 5.4.99.5), encoded by CM2.
- L-Glutamate + Prephenate ⇌ 2-Oxoglutarate + L-Arogenate in the chloroplast. Glu:PRE aminotransferase (EC 2.6.1.79), encoded by AAT.
Subsystem: phenylalanine synthesis, tyrosine synthesis

- H+ + L-Arogenate → H2O + CO2 + L-Phenylalanine in the chloroplast. AGN dehydratase (EC 4.2.1.91), encoded by ADT6 or ADT2 or ADT1 or PD1 or ADT4 or ADT5.
Subsystem: phenylalanine synthesis

- L-Serine → Pyruvate + Ammonia in the cytosol. Ser racemase (EC 4.3.1.18), encoded by SR.
Subsystem: serine racemization

- H2O + O-Phosphohomoserine → Orthophosphate + L-Threonine in the chloroplast. Threonine synthase (EC 4.2.3.1), encoded by MTO2 or AT1G72810.
Subsystem: threonine synthesis

- NADP+ + L-Arogenate → NADPH + CO2 + L-Tyrosine in the chloroplast. AGN dehydrogenase (EC 1.3.1.78), encoded by AT1G15710.
Subsystem: tyrosine synthesis

- L-Glutamate + 3-Methyl-2-oxobutanoate ⇌ 2-Oxoglutarate + L-Valine in the chloroplast. B.-chain-aa transaminase (EC 2.6.1.42), encoded by BCAT3 or BCAT-2 or ATBCAT-5.
Subsystem: valine synthesis

- L-Aspartate + Inosine 5'phosphate + Guanosine triphosphate → H+ + Orthophosphate + N6-(1,2-Dicarboxyethyl)-AMP + Guanosine diphosphate in the chloroplast. Adenylo-SCA synthase (EC 6.3.4.4), encoded by ADSS.
- N6-(1,2-Dicarboxyethyl)-AMP → Adenosine 5-phosphate + Fumarate in the chloroplast. Adenylo-SCA lyase (EC 4.3.2.2), encoded by AT4G18440 or AT1G36280.
Subsystem: AMP synthesis

- ATP + H2O + Uridine triphosphate + L-Glutamine → ADP + 2 H+ + Orthophosphate + L-Glutamate + Cytidine triphosphate in the cytosol. CTP synthase (EC 6.3.4.2), encoded by emb2742 or AT4G02120 or AT4G20320 or AT2G34890 or AT1G30820.
Subsystem: CTP synthesis